Btheta.tcds.top5.gramNegN.cim8.manual (NoraBeier/cAAMsGEMs_of_SIHUMIx): Nucleotides
Organism: an organism or community that the file does not name
3 reactions and 4 genes.
The model file names no subsystems; reactions are grouped by the subsystem or pathway that their identifiers have in BiGG, VMH, KEGG or MetaCyc, so a group may be only a fragment of its pathway.

1. Adenylate kinase (d form)
   DAMP + DATP <-> 2 DADP  (cytosol)
   Genes: lcl_CP040530_1_prot_QMW86721_1_2298

2. Nucleoside-diphosphate kinase (ATP dIDP), EC 2.7.4.6
   ATP + DIDP; 2'-deoxyinosine-5'-diphosphate(3-) <-> ADP + DITP(4-)  (cytosol)
   Genes: lcl_CP040530_1_prot_QMW86287_1_1831 or lcl_CP040530_1_prot_QMW86721_1_2298

3. Sulfate adenylyltransferase, EC 2.7.7.4
   ATP + H+ + Sulfate -> Adenosine 5'-phosphosulfate + Diphosphate  (cytosol)
   Genes: lcl_CP040530_1_prot_QMW87465_1_3127 and lcl_CP040530_1_prot_QMW87466_1_3128